Cardiolipin Biosynthesis CL(18:1(11Z)/22:5(4Z,7Z,10Z,13Z,16Z)/22:5(7Z,10Z,13Z,16Z,19Z)/20:4(5Z,8Z,11Z,14Z)) (SMP0078994, PW080010)

Organism: Bos taurus
Category: Metabolic

Summary
Cardiolipin (CL) is an important component of the inner mitochondrial membrane where it constitutes about 20% of the total lipid composition. It is essential for the optimal function of numerous enzymes that are involved in mitochondrial energy metabolism. (Wikipedia) Cardiolipin biosynthesis occurs mainly in the mitochondria, but there also exists an alternative synthesis route for CDP-diacylglycerol that takes place in the endoplasmic reticulum. This second route may supplement this pathway. All membrane-localized enzymes are coloured dark green in the image. First, dihydroxyacetone phosphate (or glycerone phosphate) from glycolysis is used by the cytosolic enzyme glycerol-3-phosphate dehydrogenase [NAD(+)] to synthesize sn-glycerol 3-phosphate. Second, the mitochondrial outer membrane enzyme glycerol-3-phosphate acyltransferase esterifies an acyl-group to the sn-1 position of sn-glycerol 3-phosphate to form 1-acyl-sn-glycerol 3-phosphate (lysophosphatidic acid or LPA). Third, the enzyme 1-acyl-sn-glycerol-3-phosphate acyltransferase converts LPA into phosphatidic acid (PA or 1,2-diacyl-sn-glycerol 3-phosphate) by esterifying an acyl-group to the sn-2 position of the glycerol backbone. PA is then transferred to the inner mitochondrial membrane to continue cardiolipin synthesis. Fourth, magnesium-dependent phosphatidate cytidylyltransferase catalyzes the conversion of PA into CDP-diacylglycerol. Fifth, CDP-diacylglycerol--glycerol-3-phosphate 3-phosphatidyltransferase synthesizes phosphatidylglycerophosphate (PGP). Sixth, phosphatidylglycerophosphatase and protein-tyrosine phosphatase dephosphorylates PGP to form phosphatidylglycerol (PG). Last, cardiolipin synthase catalyzes the synthesis of cardiolipin by transferring a phosphatidyl group from a second CDP-diacylglycerol to PG. It requires a divalent metal cation cofactor.

Steps
1. NADH + Dihydroxyacetone phosphate + Hydrogen Ion => NAD + Glycerol 3-phosphate; catalyst: Glycerol-3-phosphate dehydrogenase [NAD(+)], cytoplasmic (GPD1)
2. Glycerol 3-phosphate + cis-Vaccenoyl-CoA => Coenzyme A + LPA(18:1(11Z)/0:0); catalyst: Dihydroxyacetone phosphate acyltransferase (GNPAT)
3. Osbondoyl-CoA + LPA(18:1(11Z)/0:0) => Coenzyme A + PA(18:1(11Z)/22:5(4Z,7Z,10Z,13Z,16Z)); catalyst: 1-acyl-sn-glycerol-3-phosphate acyltransferase delta (AGPAT4)
4. Transport: PA(18:1(11Z)/22:5(4Z,7Z,10Z,13Z,16Z)) [Mitochondrial Outer Membrane] => PA(18:1(11Z)/22:5(4Z,7Z,10Z,13Z,16Z)) [Mitochondrial Inner Membrane]
5. Cytidine triphosphate + PA(18:1(11Z)/22:5(4Z,7Z,10Z,13Z,16Z)) => CDP-DG(18:1(11Z)/22:5(4Z,7Z,10Z,13Z,16Z)) + Pyrophosphate; catalyst: Phosphatidate cytidylyltransferase 2 (CDS2); EC 2.7.7.41
6. CDP-DG(18:1(11Z)/22:5(4Z,7Z,10Z,13Z,16Z)) + Glycerol 3-phosphate => Cytidine monophosphate + PGP(18:1(11Z)/22:5(4Z,7Z,10Z,13Z,16Z)); catalyst: CDP-diacylglycerol--glycerol-3-phosphate 3-phosphatidyltransferase, mitochondrial (PGS1); EC 2.7.8.5
7. Water + PGP(18:1(11Z)/22:5(4Z,7Z,10Z,13Z,16Z)) => PG(18:1(11Z)/22:5(4Z,7Z,10Z,13Z,16Z)) + Phosphate; catalyst: Protein tyrosine phosphatase, mitochondrial 1 (PTPMT1)
8. PG(18:1(11Z)/22:5(4Z,7Z,10Z,13Z,16Z)) + CDP-DG(22:5(7Z,10Z,13Z,16Z,19Z)/20:4(5Z,8Z,11Z,14Z)) => Cytidine monophosphate + CL(18:1(11Z)/22:5(4Z,7Z,10Z,13Z,16Z)/22:5(7Z,10Z,13Z,16Z,19Z)/20:4(5Z,8Z,11Z,14Z)); catalyst: CRLS1 protein (CRLS1)

Linked pathways
Glycolysis via Dihydroxyacetone phosphate

Proteins
Glycerol-3-phosphate dehydrogenase [NAD(+)], cytoplasmic (GPD1, Q5EA88); Phosphatidate cytidylyltransferase 2 (CDS2, A0JNC1); Dihydroxyacetone phosphate acyltransferase (GNPAT, A4IF87); CDP-diacylglycerol--glycerol-3-phosphate 3-phosphatidyltransferase, mitochondrial (PGS1, Q2KJ28); CRLS1 protein (CRLS1, A5PJS7); Protein tyrosine phosphatase, mitochondrial 1 (PTPMT1, Q2NKZ7); 1-acyl-sn-glycerol-3-phosphate acyltransferase delta (AGPAT4, Q5E9R2)

Metabolites
CDP-DG(18:1(11Z)/22:5(4Z,7Z,10Z,13Z,16Z)); CDP-DG(22:5(7Z,10Z,13Z,16Z,19Z)/20:4(5Z,8Z,11Z,14Z)); CL(18:1(11Z)/22:5(4Z,7Z,10Z,13Z,16Z)/22:5(7Z,10Z,13Z,16Z,19Z)/20:4(5Z,8Z,11Z,14Z)); Coenzyme A; Cytidine monophosphate; Cytidine triphosphate; Dihydroxyacetone phosphate; Glycerol 3-phosphate; Hydrogen Ion; LPA(18:1(11Z)/0:0); NAD; NADH; Osbondoyl-CoA; PA(18:1(11Z)/22:5(4Z,7Z,10Z,13Z,16Z)); PG(18:1(11Z)/22:5(4Z,7Z,10Z,13Z,16Z)); PGP(18:1(11Z)/22:5(4Z,7Z,10Z,13Z,16Z)); Phosphate; Pyrophosphate; Water; cis-Vaccenoyl-CoA